# S-Adenosyl-L-Methionine Biosynthesis (SMP0440467)

Organism: Pseudomonas putida F1
Category: Metabolite Pathway / Metabolic
Propagated by homology from SMP0000857

## Description
S-adenosyl-L-methionine biosynthesis(SAM) is synthesized in the cytosol of the cell from L-methionine and ATP. This reaction is catalyzed by methionine adenosyltransferase. L methione is taken up from the environment through a complex reaction coupled transport and then proceeds too synthesize the s adenosylmethionine through a adenosylmethionine synthase. S-adenosylmethionine then interacts with a hydrogen ion through an adenosylmethionine decarboxylase resulting in a carbon dioxide and a S-adenosyl 3-methioninamine. This compound interacts with a putrescine through a spermidine synthase resulting in a spermidine, a hydrogen ion and a S-methyl-5'-thioadenosine. The latter compound is degraded by interacting with a water molecule through a 5' methylthioadenosine nucleosidase resulting in an adenine and a S-methylthioribose which is then release into the environment